Urea cycle in Streptococcus equinus ATCC 9812
Subsystem of AGORA 1.03 Streptococcus equinus ATCC 9812, a genome-scale metabolic model of Streptococcus equinus ATCC 9812. It holds 4 reactions and 3 genes.

reaction | equation | compartment | EC | gene rule | PMID
N-acetylglutamate synthase | Acetyl-CoA + L-glutamate(1-) => N-acetyl-L-glutamate(2-) + Coenzyme A + proton | cytosol | 2.3.1.1 | 525379.3.peg.1086 | -
N-acetyl-g-glutamyl-phosphate reductase | 2-acetamido-5-oxopentanoate + Nicotinamide adenine dinucleotide phosphate + hydrogenphosphate <=> N-acetyl-L-gamma-glutamyl phosphate(3-) + proton + Nicotinamide adenine dinucleotide phosphate - reduced | cytosol | 1.2.1.38 | 525379.3.peg.1085 | -
L-Glutamate 5-Semialdehyde Dehydratase (Spontaneous) | L-Glutamate 5-semialdehyde => 1-Pyrroline-5-carboxylate + Water + proton | cytosol | - | - | -
ornithine carbamoyltransferase | Carbamoyl phosphate + Ornithine <=> L-citrulline + proton + hydrogenphosphate | cytosol | 2.1.3.3 | 525379.3.peg.598 | -